One subsystem of P3_G9 (Mvgnu/glyclact), a genome-scale metabolic model of an organism or community that the file does not name: 4 reactions and 4 genes.
The model file names no subsystems; reactions are grouped by the subsystem or pathway that their identifiers have in BiGG, VMH, KEGG or MetaCyc, so a group may be only a fragment of its pathway.

- Cellobiose [extracellular space] + 2 H+ [cytosol] + Phosphoenolpyruvate [cytosol] => Cellobiose 6 phosphate C12H21O14P [cytosol] + Pyruvate [cytosol]. CELLBpts_2, no gene assigned.
- Alpha D-glucose [extracellular space] + Phosphoenolpyruvate [cytosol] => Alpha-D-glucose 6 phosphate [cytosol] + Pyruvate [cytosol]. GLCADpts, encoded by FAFGDGMC_02981.
- Phosphoenolpyruvate [cytosol] + D-Sorbitol [extracellular space] => Pyruvate [cytosol] + D-Sorbitol 6-phosphate [cytosol]. D-sorbitol transport via PEP:Pyr PTS, encoded by (FAFGDGMC_02983 and FAFGDGMC_05434) or (FAFGDGMC_04114 and FAFGDGMC_05434).
- H2O [cytosol] + Phosphoenolpyruvate [cytosol] + UDP-N-acetyl-3-O-(1-carboxyvinyl)-D-glucosamine [extracellular space] => 3 H+ [cytosol] + Phosphate [cytosol] + Pyruvate [cytosol] + UDP-N-acetyl-3-O-(1-carboxyvinyl)-D-glucosamine [cytosol]. UACCpts, no gene assigned.

Genes: FAFGDGMC_02981, FAFGDGMC_02983, FAFGDGMC_05434, FAFGDGMC_04114

Subsystem: PEP-dependent transporter